ModelinRefCondition_db4p (SystemsBioinformatics/cbmpy): Transport
Organism: an organism or community that the file does not name
35 reactions.
The model file names no subsystems; reactions are grouped by the subsystem or pathway that their identifiers have in BiGG, VMH, KEGG or MetaCyc, so a group may be only a fragment of its pathway.

reaction | equation | compartment | EC | gene rule | PMID
ETOHtpp | Ethanol [periplasm] <=> Ethanol [cytosol] | several | - | - | -
D-fructose transport in via proton symport (periplasm) | H+ [periplasm] + D-Fructose [periplasm] => H+ [cytosol] + D-Fructose [cytosol] | several | - | - | -
sucrose ABC transporter (periplasm) | ATP [cytosol] + H2O [cytosol] + Sucrose [periplasm] => ADP [cytosol] + H+ [cytosol] + Phosphate [cytosol] + Sucrose [cytosol] | several | - | - | -
pyruvate transport via diffusion (periplasm to cytosol) | H+ [periplasm] + Pyruvate [periplasm] <=> H+ [cytosol] + Pyruvate [cytosol] | several | - | - | -
spermidine transport in via proton symport | H+ [periplasm] + Spermidine [periplasm] => H+ [cytosol] + Spermidine [cytosol] | several | - | - | -
alpha-ketoglutarate transport via diffusion (periplasm to cytosol) | H+ [periplasm] + 2-Oxoglutarate [periplasm] <=> H+ [cytosol] + 2-Oxoglutarate [cytosol] | several | - | - | -
Cobalt (Co+2) ABC transporter (periplasm) | ATP [cytosol] + H2O [cytosol] + Co2+ [periplasm] => ADP [cytosol] + H+ [cytosol] + Phosphate [cytosol] + Co2+ [cytosol] | several | - | - | -
ARGDH | H2O [cytosol] + L-Arginine [cytosol] + Flavin adenine dinucleotide oxidized [cytosol] => Ammonium [cytosol] + 5-Guanidino-2-oxopentanoate [cytosol] + FADH2 [extracellular space] | several | - | - | -
Photon transport ext | Photon [extracellular space] <=> Photon [periplasm] | several | - | - | -
Photon transport pp | Photon [periplasm] <=> Photon [cytosol] | several | - | - | -
Copper (Cu+2) ABC transporter (periplasm) | ATP [cytosol] + H2O [cytosol] + Cu2+ [periplasm] => ADP [cytosol] + H+ [cytosol] + Phosphate [cytosol] + Cu2+ [cytosol] | several | - | - | -
Copper (Cu+2) ABC transporter (periplasm) | ATP [cytosol] + H2O [cytosol] + Cu2+ [cytosol] => ADP [cytosol] + H+ [cytosol] + Phosphate [cytosol] + Cu2+ [thylakoid lumen] | several | 3.6.3, 3.6.3.4 | - | -
Active co2 transporter facilitator (tilacoide) | 3 H+ [cytosol] + H2O [cytosol] + Nicotinamide adenine dinucleotide phosphate - reduced [cytosol] + Plastoquinone [thylakoid lumen] + CO2 [periplasm] => Nicotinamide adenine dinucleotide phosphate [cytosol] + Bicarbonate [cytosol] + 3 H+ [thylakoid lumen] + Plastoquinol [thylakoid lumen] | several | - | - | -
succinate transport via diffusion (periplasm to cytosol) | H+ [periplasm] + Succinate [periplasm] <=> H+ [cytosol] + Succinate [cytosol] | several | - | - | -
SUCD2pp | Plastoquinone [periplasm] + FADH2 [extracellular space] => Plastoquinol [periplasm] + Flavin adenine dinucleotide oxidized [cytosol] | several | - | - | -
glycine transport via ABC system | ATP [cytosol] + H2O [cytosol] + Glycine [periplasm] => ADP [cytosol] + H+ [cytosol] + Phosphate [cytosol] + Glycine [cytosol] | several | - | - | -
Glucosylglycerol transport via diffusion (extracellular to periplasm) | 2-(beta-D-Glucosyl)-sn-glycerol [extracellular space] <=> 2-(beta-D-Glucosyl)-sn-glycerol [periplasm] | several | - | - | -
Glucosylglycerol ABC transporter (periplasm) | ATP [cytosol] + H2O [cytosol] + 2-(beta-D-Glucosyl)-sn-glycerol [periplasm] => ADP [cytosol] + H+ [cytosol] + Phosphate [cytosol] + 2-(beta-D-Glucosyl)-sn-glycerol [cytosol] | several | - | - | -
pyruvate transport via diffusion (periplasm to cytosol) | H+ [periplasm] + Citrate [periplasm] <=> H+ [cytosol] + Citrate [cytosol] | several | - | - | -
SUCD2u | Plastoquinone [thylakoid lumen] + FADH2 [extracellular space] => Plastoquinol [thylakoid lumen] + Flavin adenine dinucleotide oxidized [cytosol] | several | - | - | -
Ni (Ni+2) transport via diffusion (extracellular to periplasm) | nickel [extracellular space] <=> nickel [periplasm] | several | - | - | -
Nickle (Ni+2) ABC transporter (periplasm) | ATP [cytosol] + H2O [cytosol] + nickel [periplasm] => ADP [cytosol] + H+ [cytosol] + Phosphate [cytosol] + nickel [cytosol] | several | - | - | -
L-serine transport via ABC system (periplasm) | ATP [cytosol] + H2O [cytosol] + L-Serine [periplasm] => ADP [cytosol] + H+ [cytosol] + Phosphate [cytosol] + L-Serine [cytosol] | several | - | - | -
NDH2_pp | H+ [cytosol] + Nicotinamide adenine dinucleotide - reduced [cytosol] + Plastoquinone [periplasm] => Nicotinamide adenine dinucleotide [cytosol] + Plastoquinol [periplasm] | several | - | - | -
Malate transport via diffusion (periplasm to cytosol) | H+ [periplasm] + L-Malate [periplasm] <=> H+ [cytosol] + L-Malate [cytosol] | several | - | - | -
Potasium transport via diffusion (extracellular to periplasm) | potassium [extracellular space] <=> potassium [periplasm] | several | - | - | -
Potasium ireversible transport (periplasm) | H+ [periplasm] + potassium [periplasm] => H+ [cytosol] + potassium [cytosol] | several | - | - | -
TRAP system glutamate simport (periplasm) | H+ [periplasm] + L-Glutamate [periplasm] => H+ [cytosol] + L-Glutamate [cytosol] | several | - | - | -
fumarate transport via diffusion (periplasm to cytosol) | H+ [periplasm] + Fumarate [periplasm] <=> H+ [cytosol] + Fumarate [cytosol] | several | - | - | -
Active co2 transporter facilitator (periplasm) | 3 H+ [cytosol] + H2O [cytosol] + Nicotinamide adenine dinucleotide phosphate - reduced [cytosol] + Plastoquinone [periplasm] + CO2 [periplasm] => Nicotinamide adenine dinucleotide phosphate [cytosol] + Bicarbonate [cytosol] + 3 H+ [periplasm] + Plastoquinol [periplasm] | several | - | - | -
O2 transport (diffusion), pp | O2 [periplasm] <=> O2 [cytosol] | several | - | - | -
BiomassPept | Peptidoglycan subunit of Synechocystis sp. PCC8603 [periplasm] + 0.83 ATP [cytosol] + 0.83 H2O [cytosol] => 0.83 ADP [cytosol] + 0.83 Phosphate [cytosol] + 0.83 H+ [cytosol] + Biomass Peptidoglycan [periplasm] | several | - | - | -
23DBtex | butane-2,3-diol [extracellular space] <=> butane-2,3-diol [periplasm] | several | - | - | -
23DBtpp | butane-2,3-diol [periplasm] <=> butane-2,3-diol [cytosol] | several | - | - | -
iron (III) transport via ABC system | ATP [cytosol] + H2O [cytosol] + Fe3+ [periplasm] => ADP [cytosol] + H+ [cytosol] + Phosphate [cytosol] + Fe3+ [cytosol] | several | 3.6.3.30 | - | -